Lactobacillus plantarum strain LP2 (Tjmoutinho/Lactobacillus): Sphingolipid metabolism
Organism: Lactiplantibacillus plantarum
5 reactions and 4 genes.
The model file names no subsystems; reactions are grouped by the subsystem or pathway that their identifiers have in BiGG, VMH, KEGG or MetaCyc, so a group may be only a fragment of its pathway.

1. beta-D-Galactosyl-1,4-beta-D-glucosylceramide galactohydrolase, EC 3.2.1.23
   H2O + LacCer ⇌ Galactose + Glucocerebroside  (cytosol)
   Genes: 1590_._467_._peg_._3000

2. beta-D-Galactosyl-1,4-beta-D-glucosylceramide galactohydrolase, EC 3.2.1.23
   H2O + LacCer ⇌ beta D-Galactose + Glucocerebroside  (cytosol)
   Genes: 1590_._467_._peg_._3000

3. Sphingomyelin cholinephosphohydrolase, EC 3.1.4.12
   H2O + Sphingomyelin ⇌ H+ + Ceramide + Phosphocholine  (cytosol)
   Genes: 1590_._467_._peg_._2938

4. Acylneuraminyl hydrolase, EC 3.2.1.18
   Neu5Ac + Cerebroside ⇌ H2O + GM4  (cytosol)
   Genes: 1590_._467_._peg_._3140

5. CDPcholine:sphingosine cholinephosphotransferase, EC 2.7.8.10
   CDPcholine + Sphingoid ⇌ CMP + H+ + Sphingosyl-phosphocholine  (cytosol)
   Genes: 1590_._467_._peg_._1517